Pathway: Biosynthesis of various other secondary metabolites - Halomonas sp. A020
KEGG pathway haaz00997
Organism: Halomonas sp. A020 (Prokaryotes > Bacteria > other Gammaproteobacteria > Halomonas)
Projected from a reference pathway through KEGG orthologs, so not all of it need apply to this organism.
Class: Metabolism > Biosynthesis of other secondary metabolites

Reactions
* 2-[(2-Aminoethylcarbamoyl)methyl]-2-hydroxybutanedioate => 2-[(L-Alanin-3-ylcarbamoyl)methyl]-3-(2-aminoethylcarbamoyl)-2-hydroxypropanoate. ATP + 2-[(2-Aminoethylcarbamoyl)methyl]-2-hydroxybutanedioate + L-2,3-Diaminopropanoate <=> AMP + Diphosphate + 2-[(L-Alanin-3-ylcarbamoyl)methyl]-3-(2-aminoethylcarbamoyl)-2-hydroxypropanoate (R12311, EC 6.3.2.55). Catalysed by 2-[(L-alanin-3-ylcarbamoyl)methyl]-3-(2-aminoethylcarbamoyl)-2-hydroxypropanoate/diaminobutyryl-citryl-ethanolamine synthase: HaloA020_02380.
* 2-[(L-Alanin-3-ylcarbamoyl)methyl]-3-(2-aminoethylcarbamoyl)-2-hydroxypropanoate => Staphyloferrin B. ATP + 2-[(L-Alanin-3-ylcarbamoyl)methyl]-3-(2-aminoethylcarbamoyl)-2-hydroxypropanoate + 2-Oxoglutarate <=> AMP + Diphosphate + Staphyloferrin B (R12312, EC 6.3.2.56). Catalysed by staphyloferrin B/achromobactin synthase: HaloA020_02360.
